One subsystem of BC (cumbof/muODE), a genome-scale metabolic model of an organism or community that the file does not name: 6 reactions and 1 gene.

reaction | equation | compartment | EC | gene rule | PMID
L-Glutamate 5-semialdehyde:NAD+ oxidoreductase | H2O + NAD + L-Glutamate5-semialdehyde => 2 H+ + NADH + L-Glutamate | cytosol | 1.2.1.88 | CP022412_2_634 | -
(S)-1-pyrroline-5-carboxylate:NAD+ oxidoreductase | 2 H2O + NAD + 1-Pyrroline-5-carboxylate => H+ + NADH + L-Glutamate | cytosol | 1.2.1.88 | CP022412_2_634 | -
(S)-1-pyrroline-5-carboxylate:NADP+ oxidoreductase | 2 H2O + NADP + 1-Pyrroline-5-carboxylate => H+ + NADPH + L-Glutamate | cytosol | 1.2.1.88 | CP022412_2_634 | -
L-1-Pyrroline-3-hydroxy-5-carboxylate:NAD+ oxidoreductase | 2 H2O + NAD + 3-Hydroxy-L-1-pyrroline-5-carboxylate <=> H+ + NADH + 4-Hydroxy-L-glutamate | cytosol | 1.2.1.88 | CP022412_2_634 | -
L-1-Pyrroline-3-hydroxy-5-carboxylate:NADP+ oxidoreductase | 2 H2O + NADP + 3-Hydroxy-L-1-pyrroline-5-carboxylate <=> H+ + NADPH + 4-Hydroxy-L-glutamate | cytosol | 1.2.1.88 | CP022412_2_634 | -
L-erythro-4-Hydroxyglutamate:NAD+ oxidoreductase | 2 H+ + NADH + 4-Hydroxy-L-glutamate <=> H2O + NAD + L-4-Hydroxyglutamatesemialdehyde | cytosol | 1.2.1.88 | CP022412_2_634 | -

Subsystem: L-proline degradation I